# Cardiolipin Biosynthesis CL(18:1(9Z)/18:0/20:2(11Z,14Z)/14:0) (SMP0291931)

Organism: Mus musculus
Category: Metabolite Pathway / Metabolic

## Description
Cardiolipin (CL) is an important component of the inner mitochondrial membrane where it constitutes about 20% of the total lipid composition. It is essential for the optimal function of numerous enzymes that are involved in mitochondrial energy metabolism (Wikipedia). Cardiolipin biosynthesis occurs mainly in the mitochondria, but there also exists an alternative synthesis route for CDP-diacylglycerol that takes place in the endoplasmic reticulum. This second route may supplement this pathway. All membrane-localized enzymes are coloured dark green in the image. First, dihydroxyacetone phosphate (or glycerone phosphate) from glycolysis is used by the cytosolic enzyme glycerol-3-phosphate dehydrogenase [NAD(+)] to synthesize sn-glycerol 3-phosphate. Second, the mitochondrial outer membrane enzyme glycerol-3-phosphate acyltransferase esterifies an acyl-group to the sn-1 position of sn-glycerol 3-phosphate to form 1-acyl-sn-glycerol 3-phosphate (lysophosphatidic acid or LPA). Third, the enzyme 1-acyl-sn-glycerol-3-phosphate acyltransferase converts LPA into phosphatidic acid (PA or 1,2-diacyl-sn-glycerol 3-phosphate) by esterifying an acyl-group to the sn-2 position of the glycerol backbone. PA is then transferred to the inner mitochondrial membrane to continue cardiolipin synthesis. Fourth, magnesium-dependent phosphatidate cytidylyltransferase catalyzes the conversion of PA into CDP-diacylglycerol. Fifth, CDP-diacylglycerol--glycerol-3-phosphate 3-phosphatidyltransferase synthesizes phosphatidylglycerophosphate (PGP). Sixth, phosphatidylglycerophosphatase and protein-tyrosine phosphatase dephosphorylates PGP to form phosphatidylglycerol (PG). Last, cardiolipin synthase catalyzes the synthesis of cardiolipin by transferring a phosphatidyl group from a second CDP-diacylglycerol to PG. It requires a divalent metal cation cofactor.

## Reactions among these elements
1. Dihydroxyacetone phosphate + NADH => Glycerol 3-phosphate + NAD; catalyst: Glycerol-3-phosphate dehydrogenase [NAD(+)], cytoplasmic (Gpd1)
2. Oleoyl-CoA + Glycerol 3-phosphate => Coenzyme A + LysoPA(18:1(9Z)/0:0); catalyst: Glycerol-3-phosphate acyltransferase (Gpam), glycerol-3-phosphate acyltransferase
3. LysoPA(18:1(9Z)/0:0) + Stearoyl-CoA => PA(18:1(9Z)/18:0) + Coenzyme A; catalyst: 1-Acyl-sn-glycerol-3-phosphate acyltransferase epsilon (Agpat5)
4. Cytidine triphosphate + PA(18:1(9Z)/18:0) => Pyrophosphate + CDP-DG(18:1(9Z)/18:0); catalyst: Phosphatidate cytidylyltransferase 2 (Cds2)
5. CDP-DG(18:1(9Z)/18:0) + Glycerol 3-phosphate => PGP(18:1(9Z)/18:0) + Cytidine monophosphate; catalyst: CDP-diacylglycerol--glycerol-3-phosphate 3-phosphatidyltransferase, mitochondrial (Pgs1)

## Proteins
Glycerol-3-phosphate dehydrogenase [NAD(+)], cytoplasmic (Gpd1, P13707); Glycerol-3-phosphate dehydrogenase [NAD(+)], cytoplasmic (Gpd1, Q5DTS5); 1-Acyl-sn-glycerol-3-phosphate acyltransferase epsilon (Agpat5, Q9D1E8); 1-acyl-sn-glycerol-3-phosphate acyltransferase epsilon (Agpat5, Q8CGN6); Phosphatidate cytidylyltransferase 2 (Cds2, Q99L43); Phosphatidate cytidylyltransferase 2 (Cds2, Q6NSU1); CDP-diacylglycerol--glycerol-3-phosphate 3-phosphatidyltransferase, mitochondrial (Pgs1, Q8BHF7); CDP-diacylglycerol--glycerol-3-phosphate 3-phosphatidyltransferase, mitochondrial (Pgs1, Q8R4R7); Phosphatidylglycerophosphatase and protein-tyrosine phosphatase 1 (Ptpmt1, Q66GT5); Phosphatidylglycerophosphatase and protein-tyrosine phosphatase 1 (Ptpmt1, Q9D622); Glycerol-3-phosphate acyltransferase; Cardiolipin synthase

## Genes in the diagram
Gpam, Crls1

## Metabolites
CDP-DG(18:1(9Z)/18:0); Coenzyme A; Cytidine monophosphate; Cytidine triphosphate; Dihydroxyacetone phosphate; Glycerol 3-phosphate; Hydrogen Ion; LysoPA(18:1(9Z)/0:0); NAD; NADH; Oleoyl-CoA; PA(18:1(9Z)/18:0); PG(16:0/16:0); PGP(18:1(9Z)/18:0); Phosphate; Pyrophosphate; Stearoyl-CoA; Water

## References
PMID 3027100, PMID 3755721, PMID 3015943, PMID 1721057, PMID 16682971, PMID 16141072